Biosynthesis of cofactors - Methylobacterium radiodurans (part 1 of 2)
KEGG pathway meti01240
Organism: Methylobacterium radiodurans (Prokaryotes > Bacteria > Alphaproteobacteria > Methylobacterium)
Derived from the reference map by orthology, which does not show that the pathway is active here.
Class: Pathway map

Tetrahydrofolate biosynthesis, GTP => THF (module M00126, complete in this genome)
Step 1: GTP => Formamidopyrimidine nucleoside triphosphate. GTP + H2O <=> Formamidopyrimidine nucleoside triphosphate (R00428, EC 3.5.4.16). Catalysed by GTP cyclohydrolase IA: folE (DK427_14675).
Step 2: Formamidopyrimidine nucleoside triphosphate => 2,5-Diaminopyrimidine nucleoside triphosphate. Formamidopyrimidine nucleoside triphosphate + H2O <=> 2,5-Diaminopyrimidine nucleoside triphosphate + Formate (R05046, EC 3.5.4.16). Catalysed by GTP cyclohydrolase IA: folE.
Step 3: 2,5-Diaminopyrimidine nucleoside triphosphate <=> 2,5-Diamino-6-(5'-triphosphoryl-3',4'-trihydroxy-2'-oxopentyl)-amino-4-oxopyrimidine (R05048, EC 3.5.4.16). Catalysed by GTP cyclohydrolase IA: folE.
Step 4: 2,5-Diamino-6-(5'-triphosphoryl-3',4'-trihydroxy-2'-oxopentyl)-amino-4-oxopyrimidine => 7,8-Dihydroneopterin 3'-triphosphate. 7,8-Dihydroneopterin 3'-triphosphate + H2O <=> 2,5-Diamino-6-(5'-triphosphoryl-3',4'-trihydroxy-2'-oxopentyl)-amino-4-oxopyrimidine (R04639, EC 3.5.4.16). Catalysed by GTP cyclohydrolase IA: folE.
Step 5: 7,8-Dihydroneopterin 3'-triphosphate => Dihydroneopterin phosphate. Reaction R04638. No gene is listed for this step.
Step 6: Dihydroneopterin phosphate => 7,8-Dihydroneopterin. Reaction R04621. No gene is listed for this step.
Alternative to steps 5-6: 7,8-Dihydroneopterin 3'-triphosphate => 7,8-Dihydroneopterin. 7,8-Dihydroneopterin 3'-triphosphate + 3 H2O <=> 7,8-Dihydroneopterin + 3 Orthophosphate (R04620, EC 3.1.3.1). Catalysed by alkaline phosphatase D: DK427_17755.
Step 7: 7,8-Dihydroneopterin => 6-(Hydroxymethyl)-7,8-dihydropterin. 7,8-Dihydroneopterin <=> Glycolaldehyde + 6-(Hydroxymethyl)-7,8-dihydropterin (R03504, EC 4.1.2.25). Catalysed by 7,8-dihydroneopterin aldolase/epimerase/oxygenase: folB (DK427_18555).
Step 8: 6-(Hydroxymethyl)-7,8-dihydropterin => 6-Hydroxymethyl-7,8-dihydropterin diphosphate. ATP + 6-(Hydroxymethyl)-7,8-dihydropterin <=> AMP + 6-Hydroxymethyl-7,8-dihydropterin diphosphate (R03503, EC 2.7.6.3). Catalysed by 2-amino-4-hydroxy-6-hydroxymethyldihydropteridine diphosphokinase: folK (DK427_18550).
Step 9: From the product of step 7: 6-(Hydroxymethyl)-7,8-dihydropterin => Dihydropteroate. 6-(Hydroxymethyl)-7,8-dihydropterin + 4-Aminobenzoate <=> Dihydropteroate + H2O (R03066, EC 2.5.1.15). Catalysed by dihydropteroate synthase: folP (DK427_18560).
Step 10: From the product of step 8: 6-Hydroxymethyl-7,8-dihydropterin diphosphate => Dihydropteroate. 6-Hydroxymethyl-7,8-dihydropterin diphosphate + 4-Aminobenzoate <=> Diphosphate + Dihydropteroate (R03067, EC 2.5.1.15). Catalysed by dihydropteroate synthase: folP.
Step 11: Dihydropteroate => Dihydrofolate. ATP + Dihydropteroate + L-Glutamate <=> ADP + Orthophosphate + Dihydrofolate (R02237, EC 6.3.2.12, 6.3.2.17). Catalysed by dihydrofolate synthase / folylpolyglutamate synthase: DK427_06255.
Step 12: Dihydrofolate <=> Tetrahydrofolate. Tetrahydrofolate + NAD+ <=> Dihydrofolate + NADH + H+ (R00936, EC 1.5.1.3). Catalysed by dihydrofolate reductase: DK427_01090. Alternatively: Tetrahydrofolate + NADP+ <=> Dihydrofolate + NADPH + H+ (R00939, EC 1.5.1.3). Catalysed by dihydrofolate reductase: DK427_01090.

Pyrimidine ribonucleotide biosynthesis, UMP => UDP/UTP,CDP/CTP (module M00052, complete in this genome)
Step 1: UMP <=> UDP. ATP + UMP <=> ADP + UDP (R00158, EC 2.7.4.22). Catalysed by uridylate kinase: DK427_07530.
Step 2: UDP <=> UTP. ATP + UDP <=> ADP + UTP (R00156, EC 2.7.4.6). Catalysed by nucleoside-diphosphate kinase: DK427_21830.
Step 3: UTP => CTP. ATP + UTP + Ammonia <=> ADP + Orthophosphate + CTP (R00571, EC 6.3.4.2). Catalysed by CTP synthase: DK427_03990. Alternatively: ATP + UTP + L-Glutamine + H2O <=> ADP + Orthophosphate + CTP + L-Glutamate (R00573, EC 6.3.4.2). Catalysed by CTP synthase: DK427_03990.
Step 4: CTP <=> CDP. ATP + CDP <=> ADP + CTP (R00570, EC 2.7.4.6). Catalysed by nucleoside-diphosphate kinase: DK427_21830.

NAD biosynthesis, aspartate => quinolinate => NAD (module M00115, complete in this genome)
Step 1: L-Aspartate => Iminoaspartate. L-Aspartate + Oxygen <=> Iminoaspartate + Hydrogen peroxide (R00481, EC 1.4.3.16). Catalysed by L-aspartate oxidase: DK427_00245.
Step 2: Iminoaspartate => Quinolinate. Quinolinate + 2 H2O + Orthophosphate <=> Iminoaspartate + Glycerone phosphate (R04292, EC 2.5.1.72). Catalysed by quinolinate synthase: DK427_00250.
Step 3: Quinolinate => Nicotinate D-ribonucleotide. Nicotinate D-ribonucleotide + Diphosphate + CO2 <=> Quinolinate + 5-Phospho-alpha-D-ribose 1-diphosphate (R03348, EC 2.4.2.19). Catalysed by nicotinate-nucleotide pyrophosphorylase (carboxylating): DK427_00240.
Step 4: Nicotinate D-ribonucleotide => Deamino-NAD+. ATP + Nicotinate D-ribonucleotide <=> Diphosphate + Deamino-NAD+ (R03005, EC 2.7.7.18). Catalysed by nicotinate-nucleotide adenylyltransferase: DK427_23935.
Step 5: Deamino-NAD+ => NAD+. ATP + Deamino-NAD+ + L-Glutamine + H2O <=> AMP + Diphosphate + NAD+ + L-Glutamate (R00257, EC 6.3.5.1). Catalysed by NAD+ synthase (glutamine-hydrolysing): DK427_16240.

Pantothenate biosynthesis, valine/L-aspartate => pantothenate (module M00119, complete in this genome)
Step 1: L-Valine <=> 3-Methyl-2-oxobutanoic acid. L-Valine + 2-Oxoglutarate <=> 3-Methyl-2-oxobutanoic acid + L-Glutamate (R01214, EC 2.6.1.42). Catalysed by branched-chain amino acid aminotransferase: DK427_03285, DK427_17530.
Step 2: 3-Methyl-2-oxobutanoic acid => 2-Dehydropantoate. 5,10-Methylenetetrahydrofolate + 3-Methyl-2-oxobutanoic acid + H2O <=> Tetrahydrofolate + 2-Dehydropantoate (R01226, EC 2.1.2.11). Catalysed by 3-methyl-2-oxobutanoate hydroxymethyltransferase: panB (DK427_12155).
Step 3: 2-Dehydropantoate => (R)-Pantoate. (R)-Pantoate + NADP+ <=> 2-Dehydropantoate + NADPH + H+ (R02472, EC 1.1.1.169). Catalysed by 2-dehydropantoate 2-reductase: DK427_11530, DK427_14550, DK427_16530.
Step 4: New starting compound: L-Aspartate => beta-Alanine. L-Aspartate <=> beta-Alanine + CO2 (R00489, EC 4.1.1.11). Catalysed by aspartate 1-decarboxylase: DK427_07765.
Step 5: (R)-Pantoate + beta-Alanine => Pantothenate. ATP + (R)-Pantoate + beta-Alanine <=> AMP + Diphosphate + Pantothenate (R02473, EC 6.3.2.1). Catalysed by pantoate--beta-alanine ligase: DK427_03855.

Coenzyme A biosynthesis, pantothenate => CoA (module M00120, complete in this genome)
Step 1: Pantothenate => D-4'-Phosphopantothenate. ATP + Pantothenate <=> ADP + D-4'-Phosphopantothenate (R03018, EC 2.7.1.33). Catalysed by type I pantothenate kinase: DK427_14105.
Step 2: D-4'-Phosphopantothenate => (R)-4'-Phosphopantothenoyl-L-cysteine. CTP + D-4'-Phosphopantothenate + L-Cysteine <=> CMP + Diphosphate + (R)-4'-Phosphopantothenoyl-L-cysteine (R04231, EC 6.3.2.5). Catalysed by phosphopantothenoylcysteine decarboxylase / phosphopantothenate---cysteine ligase: coaBC (DK427_24555).
Step 3: (R)-4'-Phosphopantothenoyl-L-cysteine => Pantetheine 4'-phosphate. (R)-4'-Phosphopantothenoyl-L-cysteine <=> Pantetheine 4'-phosphate + CO2 (R03269, EC 4.1.1.36). Catalysed by phosphopantothenoylcysteine decarboxylase / phosphopantothenate---cysteine ligase: coaBC.
Step 4: Pantetheine 4'-phosphate => Dephospho-CoA. ATP + Pantetheine 4'-phosphate <=> Diphosphate + Dephospho-CoA (R03035, EC 2.7.7.3). Catalysed by pantetheine-phosphate adenylyltransferase: DK427_25460.
Step 5: Dephospho-CoA => CoA. ATP + Dephospho-CoA <=> ADP + CoA (R00130, EC 2.7.1.24). Catalysed by dephospho-CoA kinase: DK427_03875.

Biotin biosynthesis, pimeloyl-ACP/CoA => biotin (module M00123, complete in this genome)
Step 1: Pimeloyl-[acyl-carrier protein] => 8-Amino-7-oxononanoate. Pimeloyl-[acyl-carrier protein] + L-Alanine <=> 8-Amino-7-oxononanoate + Acyl-carrier protein + CO2 (R10124, EC 2.3.1.47). Catalysed by 8-amino-7-oxononanoate synthase: DK427_01525, DK427_24030.
Step 2: New starting compound: Pimeloyl-CoA => 8-Amino-7-oxononanoate. Pimeloyl-CoA + L-Alanine <=> 8-Amino-7-oxononanoate + CoA + CO2 (R03210, EC 2.3.1.47). Catalysed by 8-amino-7-oxononanoate synthase: DK427_01525, DK427_24030.
Step 3: 8-Amino-7-oxononanoate => 7,8-Diaminononanoate. S-Adenosyl-L-methionine + 8-Amino-7-oxononanoate <=> S-Adenosyl-4-methylthio-2-oxobutanoate + 7,8-Diaminononanoate (R03231, EC 2.6.1.62). Catalysed by adenosylmethionine---8-amino-7-oxononanoate aminotransferase: DK427_01520.
Step 4: 7,8-Diaminononanoate => Dethiobiotin. ATP + 7,8-Diaminononanoate + CO2 <=> ADP + Orthophosphate + Dethiobiotin (R03182, EC 6.3.3.3). Catalysed by dethiobiotin synthetase: bioD (DK427_14615).
Step 5: Dethiobiotin => Biotin. Dethiobiotin + Sulfur donor + 2 S-Adenosyl-L-methionine + 2 e- + 2 H+ <=> Biotin + 2 L-Methionine + 2 5'-Deoxyadenosine (R01078, EC 2.8.1.6). Catalysed by biotin synthase: bioB (DK427_15445).

Molybdenum cofactor biosynthesis, GTP => molybdenum cofactor (module M00880, complete in this genome)
Step 1: GTP => (8S)-3',8-Cyclo-7,8-dihydroguanosine 5'-triphosphate. GTP + S-Adenosyl-L-methionine + Reduced acceptor <=> (8S)-3',8-Cyclo-7,8-dihydroguanosine 5'-triphosphate + 5'-Deoxyadenosine + L-Methionine + Acceptor (R09394, EC 4.1.99.22). Catalysed by GTP 3',8-cyclase: DK427_00225.
Step 2: (8S)-3',8-Cyclo-7,8-dihydroguanosine 5'-triphosphate => Precursor Z. (8S)-3',8-Cyclo-7,8-dihydroguanosine 5'-triphosphate + H2O <=> Precursor Z + Diphosphate (R11372, EC 4.6.1.17). Catalysed by cyclic pyranopterin monophosphate synthase: moaC (DK427_05640).
Step 3: Precursor Z => Molybdopterin. Precursor Z + 2 Thiocarboxy-[sulfur-carrier protein] <=> Molybdopterin + 2 Sulfur-carrier protein (R09395, EC 2.8.1.12). Catalysed by molybdopterin synthase catalytic subunit: DK427_02250.
Step 4: Molybdopterin => Adenylated molybdopterin. ATP + Molybdopterin <=> Diphosphate + Adenylated molybdopterin (R09726, EC 2.7.7.75). Catalysed by molybdopterin adenylyltransferase: moaB (DK427_15485).
Step 5: Adenylated molybdopterin => Molybdoenzyme molybdenum cofactor. Adenylated molybdopterin + Molybdate <=> Molybdoenzyme molybdenum cofactor + AMP + H2O (R09735, EC 2.10.1.1). Catalysed by molybdopterin molybdotransferase: DK427_05635, DK427_24425, DK427_24430, DK427_24440.

Adenine ribonucleotide biosynthesis, IMP => ADP,ATP (module M00049, complete in this genome)
Step 1: IMP => N6-(1,2-Dicarboxyethyl)-AMP. GTP + IMP + L-Aspartate <=> GDP + Orthophosphate + N6-(1,2-Dicarboxyethyl)-AMP (R01135, EC 6.3.4.4). Catalysed by adenylosuccinate synthase: DK427_01805.
Step 2: N6-(1,2-Dicarboxyethyl)-AMP => AMP. N6-(1,2-Dicarboxyethyl)-AMP <=> Fumarate + AMP (R01083, EC 4.3.2.2). Catalysed by adenylosuccinate lyase: DK427_10450.
Step 3: AMP => ADP. ATP + AMP <=> 2 ADP (R00127, EC 2.7.4.3). Catalysed by adenylate kinase: DK427_18715.
Step 4: ADP => ATP. ATP + NDP <=> ADP + Nucleoside triphosphate (R00331, EC 2.7.4.6). Catalysed by nucleoside-diphosphate kinase: DK427_21830.

C1-unit interconversion, prokaryotes (module M00140, complete in this genome)
Step 1: Tetrahydrofolate => 5,10-Methylenetetrahydrofolate. 5,10-Methylenetetrahydrofolate + Glycine + H2O <=> Tetrahydrofolate + L-Serine (R00945, EC 2.1.2.1). Catalysed by glycine hydroxymethyltransferase: glyA (DK427_04515), glyA (DK427_07370).
Step 2: 5,10-Methylenetetrahydrofolate <=> 5,10-Methenyltetrahydrofolate. 5,10-Methylenetetrahydrofolate + NADP+ <=> 5,10-Methenyltetrahydrofolate + NADPH (R01220, EC 1.5.1.5). Catalysed by methylenetetrahydrofolate/methylenetetrahydromethanopterin dehydrogenase (NADP+): DK427_15530.
Step 3: 5,10-Methenyltetrahydrofolate <=> 10-Formyltetrahydrofolate. 5,10-Methenyltetrahydrofolate + H2O <=> 10-Formyltetrahydrofolate + H+ (R01655, EC 3.5.4.9). Catalysed by methenyltetrahydrofolate cyclohydrolase: DK427_15535.
Step 4: 10-Formyltetrahydrofolate => Tetrahydrofolate. Tetrahydrofolate + Formate + ATP <=> ADP + Orthophosphate + 10-Formyltetrahydrofolate (R00943, EC 6.3.4.3). Catalysed by formate--tetrahydrofolate ligase: DK427_03365.

Lipoic acid biosynthesis, plants and bacteria, octanoyl-ACP => dihydrolipoyl-E2/H (module M00881, complete in this genome)
Step 1: Octanoyl-[acp] => [Lipoyl-carrier protein E2]-N6-octanoyl-L-lysine. Octanoyl-[acp] + Lipoyl-carrier protein E2 <=> [Lipoyl-carrier protein E2]-N6-octanoyl-L-lysine + Acyl-carrier protein (R12427, EC 2.3.1.181). Catalysed by lipoyl(octanoyl) transferase: DK427_14220.
Step 2: [Lipoyl-carrier protein E2]-N6-octanoyl-L-lysine => Enzyme N6-(dihydrolipoyl)lysine. [Lipoyl-carrier protein E2]-N6-octanoyl-L-lysine + [Fe-S] cluster scaffold protein carrying a [4Fe-4S]2+ cluster + 2 S-Adenosyl-L-methionine + 2 Reduced [2Fe-2S] ferredoxin + 8 H+ <=> Enzyme N6-(dihydrolipoyl)lysine + [Fe-S] cluster scaffold protein + 2 Hydrogen sulfide + 4 Fe2+ + 2 L-Methionine + 2 5'-Deoxyadenosine + 2 Oxidized [2Fe-2S] ferredoxin (R12423, EC 2.8.1.8). Catalysed by lipoyl synthase: lipA (DK427_12445).
Step 3: From the substrate of step 1: Octanoyl-[acp] => [Glycine cleavage system H]-N6-octanoyl-L-lysine. Octanoyl-[acp] + Glycine cleavage system H <=> [Glycine cleavage system H]-N6-octanoyl-L-lysine + Acyl-carrier protein (R12428, EC 2.3.1.181). Catalysed by lipoyl(octanoyl) transferase: DK427_14220.
Step 4: [Glycine cleavage system H]-N6-octanoyl-L-lysine => Dihydrolipoylprotein. [Glycine cleavage system H]-N6-octanoyl-L-lysine + [Fe-S] cluster scaffold protein carrying a [4Fe-4S]2+ cluster + 2 S-Adenosyl-L-methionine + 2 Reduced [2Fe-2S] ferredoxin + 8 H+ <=> Dihydrolipoylprotein + [Fe-S] cluster scaffold protein + 2 Hydrogen sulfide + 4 Fe2+ + 2 L-Methionine + 2 5'-Deoxyadenosine + 2 Oxidized [2Fe-2S] ferredoxin (R12424, EC 2.8.1.8). Catalysed by lipoyl synthase: lipA.

Glutathione biosynthesis, glutamate => glutathione (module M00118, complete in this genome)
Step 1: L-Glutamate => gamma-L-Glutamyl-L-cysteine. ATP + L-Glutamate + L-Cysteine <=> ADP + Orthophosphate + gamma-L-Glutamyl-L-cysteine (R00894, EC 6.3.2.2). Catalysed by glutamate---cysteine ligase: DK427_07215.
Step 2: gamma-L-Glutamyl-L-cysteine => Glutathione. ATP + gamma-L-Glutamyl-L-cysteine + Glycine <=> ADP + Orthophosphate + Glutathione (R00497, EC 6.3.2.3). Catalysed by glutathione synthase: DK427_01260.

Cobalamin biosynthesis, aerobic, uroporphyrinogen III => precorrin 2 => cobyrinate a,c-diamide (module M00925, partly present)
Step 1: Uroporphyrinogen III => Precorrin 2. 2 S-Adenosyl-L-methionine + Uroporphyrinogen III <=> 2 S-Adenosyl-L-homocysteine + Precorrin 2 (R03194, EC 2.1.1.107). Catalysed by uroporphyrin-III C-methyltransferase / precorrin-2 dehydrogenase / sirohydrochlorin ferrochelatase: cobA (DK427_15900).
Step 2: Precorrin 2 => Precorrin 3A. S-Adenosyl-L-methionine + Precorrin 2 <=> S-Adenosyl-L-homocysteine + Precorrin 3A + H+ (R03948, EC 2.1.1.130). Catalysed by precorrin-2/cobalt-factor-2 C20-methyltransferase: DK427_20900.
Step 3: Precorrin 3A => Precorrin 3B. Precorrin 3A + Oxygen + NADH + H+ <=> Precorrin 3B + NAD+ + H2O (R05217, EC 1.14.13.83). Catalysed by precorrin-3B synthase: cobG (DK427_20890).
Step 4: Precorrin 3B => Precorrin 4. S-Adenosyl-L-methionine + Precorrin 3B <=> S-Adenosyl-L-homocysteine + Precorrin 4 (R05180, EC 2.1.1.131). Catalysed by precorrin-3B C17-methyltransferase / cobalt-factor III methyltransferase: cobJ (DK427_20905).
Step 5: Precorrin 4 => Precorrin 5. S-Adenosyl-L-methionine + Precorrin 4 <=> S-Adenosyl-L-homocysteine + Precorrin 5 (R05181, EC 2.1.1.133). Catalysed by precorrin-4/cobalt-precorrin-4 C11-methyltransferase: cobM (DK427_20930).
Step 6: Precorrin 5 => Precorrin 6X. Precorrin 6X + Acetate + S-Adenosyl-L-homocysteine <=> Precorrin 5 + S-Adenosyl-L-methionine + H2O (R05219, EC 2.1.1.152). Catalysed by precorrin-6A synthase: DK427_17680.
Step 7: Precorrin 6X => Precorrin 6Y. Precorrin 6Y + NADP+ <=> Precorrin 6X + NADPH + H+ (R05150, EC 1.3.1.54). Catalysed by precorrin-6A/cobalt-precorrin-6A reductase: DK427_20915.
Step 8: Precorrin 6Y => Precorrin 8X. 2 S-Adenosyl-L-methionine + Precorrin 6Y <=> 2 S-Adenosyl-L-homocysteine + Precorrin 8X + CO2 (R05149, EC 2.1.1.132). Catalysed by precorrin-6B C5,15-methyltransferase / cobalt-precorrin-6B C5,C15-methyltransferase: DK427_20920.
Step 9: Precorrin 8X <=> Hydrogenobyrinate (R05177, EC 5.4.99.61). Catalysed by precorrin-8X/cobalt-precorrin-8 methylmutase: DK427_20895.
Step 10: Hydrogenobyrinate => Hydrogenobyrinate a,c diamide. Hydrogenobyrinate + 2 L-Glutamine + 2 ATP + 2 H2O <=> Hydrogenobyrinate a,c diamide + 2 Orthophosphate + 2 L-Glutamate + 2 ADP (R05224, EC 6.3.5.9). Catalysed by cobyrinic acid a,c-diamide synthase: DK427_20935.
Step 11: Hydrogenobyrinate a,c diamide => Cob(II)yrinate a,c diamide. Hydrogenobyrinate a,c diamide + Cobalt ion + ATP + H2O <=> Cob(II)yrinate a,c diamide + Orthophosphate + ADP + H+ (R05227, EC 6.6.1.2). Catalysed by cobaltochelatase CobN: DK427_20885; cobaltochelatase CobS: cobS (DK427_06600); cobaltochelatase CobT: cobT (DK427_06610).

Cobalamin biosynthesis, anaerobic, uroporphyrinogen III => sirohydrochlorin => cobyrinate a,c-diamide (module M00924, partly present)
Step 1: Uroporphyrinogen III => Precorrin 2. Reaction R03194 (cobA), as in step 1 of module M00925.
Step 2: Precorrin 2 => Sirohydrochlorin. Precorrin 2 + NAD+ <=> Sirohydrochlorin + NADH + H+ (R03947, EC 1.3.1.76). Catalysed by uroporphyrin-III C-methyltransferase / precorrin-2 dehydrogenase / sirohydrochlorin ferrochelatase: cobA.
Step 3: Sirohydrochlorin => Cobalt-sirohydrochlorin. Reaction R05807. No gene is listed for this step.
Step 4: Cobalt-sirohydrochlorin => Cobalt-factor III. Cobalt-sirohydrochlorin + S-Adenosyl-L-methionine <=> Cobalt-factor III + S-Adenosyl-L-homocysteine (R05808, EC 2.1.1.151). Catalysed by precorrin-2/cobalt-factor-2 C20-methyltransferase: DK427_20900.
Step 5: Cobalt-factor III => Cobalt-precorrin 4. S-Adenosyl-L-methionine + Cobalt-factor III + Reduced acceptor <=> S-Adenosyl-L-homocysteine + Cobalt-precorrin 4 + Acceptor (R11580, EC 2.1.1.272). Catalysed by precorrin-3B C17-methyltransferase / cobalt-factor III methyltransferase: cobJ.
Step 6: Cobalt-precorrin 4 => Cobalt-precorrin 5A. Cobalt-precorrin 4 + S-Adenosyl-L-methionine <=> Cobalt-precorrin 5A + S-Adenosyl-L-homocysteine (R05810, EC 2.1.1.271). Catalysed by precorrin-4/cobalt-precorrin-4 C11-methyltransferase: cobM.
Step 7: Cobalt-precorrin 5A => Cobalt-precorrin 5B. Cobalt-precorrin 5A + H2O <=> Cobalt-precorrin 5B + Acetaldehyde (R07772, EC 3.7.1.12). Catalysed by cobalt-precorrin 5A hydrolase: DK427_20925.
Step 8: Cobalt-precorrin 5B => Cobalt-precorrin 6. Reaction R07773. No gene is listed for this step.
Step 9: Cobalt-precorrin 6 => Cobalt-dihydro-precorrin 6. Cobalt-precorrin 6 + NADH + H+ <=> Cobalt-dihydro-precorrin 6 + NAD+ (R05812, EC 1.3.1.106). Catalysed by precorrin-6A/cobalt-precorrin-6A reductase: DK427_20915.
Step 10: Cobalt-dihydro-precorrin 6 => Cobalt-precorrin 7. Cobalt-dihydro-precorrin 6 + S-Adenosyl-L-methionine <=> Cobalt-precorrin 7 + S-Adenosyl-L-homocysteine + CO2 (R07774, EC 2.1.1.196). Catalysed by precorrin-6B C5,15-methyltransferase / cobalt-precorrin-6B C5,C15-methyltransferase: DK427_20920.
Step 11: Cobalt-precorrin 7 => Cobalt-precorrin 8. Cobalt-precorrin 7 + S-Adenosyl-L-methionine <=> Cobalt-precorrin 8 + S-Adenosyl-L-homocysteine (R07775, EC 2.1.1.289). Catalysed by precorrin-6B C5,15-methyltransferase / cobalt-precorrin-6B C5,C15-methyltransferase: DK427_20920.
Step 12: Cobalt-precorrin 8 <=> Cobyrinate (R05814, EC 5.4.99.60). Catalysed by precorrin-8X/cobalt-precorrin-8 methylmutase: DK427_20895.
Step 13: Cobyrinate => Cob(II)yrinate a,c diamide. Cobyrinate + 2 L-Glutamine + 2 ATP + 2 H2O <=> Cob(II)yrinate a,c diamide + 2 L-Glutamate + 2 ADP + 2 Orthophosphate (R05815, EC 6.3.5.11). Catalysed by cobyrinic acid a,c-diamide synthase: DK427_20935.

Heme biosynthesis, plants and bacteria, glutamate => heme (module M00121, partly present)
Step 1: L-Glutamate => L-Glutamyl-tRNA(Glu). tRNA(Glu) + L-Glutamate + ATP <=> L-Glutamyl-tRNA(Glu) + Diphosphate + AMP (R05578, EC 6.1.1.17). Catalysed by glutamyl-tRNA synthetase: DK427_05620, DK427_06370.
Step 2: L-Glutamyl-tRNA(Glu) => (S)-4-Amino-5-oxopentanoate. Reaction R04109. No gene is listed for this step.
Step 3: (S)-4-Amino-5-oxopentanoate => 5-Aminolevulinate. Reaction R02272. No gene is listed for this step.
Step 4: 5-Aminolevulinate => Porphobilinogen. 2 5-Aminolevulinate <=> Porphobilinogen + 2 H2O (R00036, EC 4.2.1.24). Catalysed by porphobilinogen synthase: DK427_10290.
Step 5: Porphobilinogen => Hydroxymethylbilane. 4 Porphobilinogen + H2O <=> Hydroxymethylbilane + 4 Ammonia (R00084, EC 2.5.1.61). Catalysed by hydroxymethylbilane synthase: DK427_12320.
Step 6: Hydroxymethylbilane => Uroporphyrinogen III. Hydroxymethylbilane <=> Uroporphyrinogen III + H2O (R03165, EC 4.2.1.75). Catalysed by uroporphyrinogen-III synthase: DK427_04615, DK427_08540.
Step 7: Uroporphyrinogen III => Coproporphyrinogen III. Uroporphyrinogen III <=> Coproporphyrinogen III + 4 CO2 (R03197, EC 4.1.1.37). Catalysed by uroporphyrinogen decarboxylase: DK427_03655.
Step 8: Coproporphyrinogen III => Protoporphyrinogen IX. Coproporphyrinogen III + Oxygen <=> Protoporphyrinogen IX + 2 CO2 + 2 H2O (R03220, EC 1.3.3.3). Catalysed by coproporphyrinogen III oxidase: DK427_12755. Alternatively: Coproporphyrinogen III + 2 S-Adenosyl-L-methionine <=> Protoporphyrinogen IX + 2 CO2 + 2 L-Methionine + 2 5'-Deoxyadenosine (R06895, EC 1.3.98.3). Catalysed by oxygen-independent coproporphyrinogen III oxidase: hemN (DK427_20275).
Step 9: Protoporphyrinogen IX => Protoporphyrin. Protoporphyrinogen IX + 3 Acceptor <=> Protoporphyrin + 3 Reduced acceptor (R12605, EC 1.3.99.-). Catalysed by protoporphyrinogen IX oxidase: hemJ (DK427_03650).
Step 10: Protoporphyrin => Heme. Protoporphyrin + Fe2+ <=> Heme + 2 H+ (R00310, EC 4.98.1.1). Catalysed by protoporphyrin/coproporphyrin ferrochelatase: DK427_21795.

Cobalamin biosynthesis, cobyrinate a,c-diamide => cobalamin (module M00122, partly present)
Step 1: Cob(II)yrinate a,c diamide => Adenosyl cobyrinate a,c diamide. 2 ATP + 2 Cob(II)yrinate a,c diamide + [Reduced NADPH---hemoprotein reductase] <=> 2 Triphosphate + 2 Adenosyl cobyrinate a,c diamide + [Oxidized NADPH---hemoprotein reductase] (R12184, EC 2.5.1.17). Catalysed by cob(I)alamin adenosyltransferase: DK427_11755; cob(I)alamin adenosyltransferase: cobO (DK427_20850).
Step 2: Adenosyl cobyrinate a,c diamide => Adenosyl cobyrinate hexaamide. Adenosyl cobyrinate a,c diamide + 4 L-Glutamine + 4 ATP + 4 H2O <=> Adenosyl cobyrinate hexaamide + 4 L-Glutamate + 4 Orthophosphate + 4 ADP (R05225, EC 6.3.5.10). Catalysed by adenosylcobyric acid synthase: DK427_20845.
Step 3: Adenosyl cobyrinate hexaamide => Adenosyl cobinamide. ATP + Adenosyl cobyrinate hexaamide + (R)-1-Aminopropan-2-ol <=> ADP + Orthophosphate + Adenosyl cobinamide (R07302, EC 6.3.1.10). Catalysed by cobalamin biosynthesis protein CobC: DK427_20820; adenosylcobinamide-phosphate synthase: cobD (DK427_20825).
Step 4: Adenosyl cobinamide => Adenosyl cobinamide phosphate. Adenosyl cobinamide + ATP <=> Adenosyl cobinamide phosphate + ADP (R05221, EC 2.7.1.156). Catalysed by adenosylcobinamide kinase / adenosylcobinamide-phosphate guanylyltransferase: DK427_20855. Alternatively: Adenosyl cobinamide + GTP <=> Adenosyl cobinamide phosphate + GDP (R06558, EC 2.7.1.156). Catalysed by adenosylcobinamide kinase / adenosylcobinamide-phosphate guanylyltransferase: DK427_20855.
Alternative to steps 3-4: Adenosyl cobyrinate hexaamide => Adenosyl cobinamide phosphate. Adenosyl cobyrinate hexaamide + D-1-Aminopropan-2-ol O-phosphate + ATP <=> Adenosyl cobinamide phosphate + ADP + Orthophosphate (R06529, EC 6.3.1.10). Catalysed by cobalamin biosynthesis protein CobC: DK427_20820; adenosylcobinamide-phosphate synthase: cobD.
Step 5: Adenosyl cobinamide phosphate => Adenosine-GDP-cobinamide. Adenosyl cobinamide phosphate + GTP <=> Adenosine-GDP-cobinamide + Diphosphate (R05222, EC 2.7.7.62). Catalysed by adenosylcobinamide kinase / adenosylcobinamide-phosphate guanylyltransferase: DK427_20855.
